One subsystem of bin_151 (hariszaf/microbetag), a genome-scale metabolic model of an organism or community that the file does not name: 29 reactions and 13 genes.
The model file names no subsystems; reactions are grouped by the subsystem or pathway that their identifiers have in BiGG, VMH, KEGG or MetaCyc, so a group may be only a fragment of its pathway.

reaction | equation | compartment | EC | gene rule | PMID
Acetyl-CoA C-acetyltransferase | 2 Acetyl-CoA ⇌ Acetoacetyl-CoA + Coenzyme A | cytosol | 2.3.1.9 | bin_151_peg_1736 or bin_151_peg_2677 | -
3-hydroxyacyl-CoA dehydrogenase (acetoacetyl-CoA) | Acetoacetyl-CoA + H+ + Nicotinamide adenine dinucleotide - reduced ⇌ (S)-3-Hydroxybutanoyl-CoA + Nicotinamide adenine dinucleotide | cytosol | 1.1.1.35 | bin_151_peg_869 | -
3-hydroxyacyl-CoA dehydratase (3-hydroxybutanoyl-CoA) | (S)-3-Hydroxybutanoyl-CoA ⇌ Crotonoyl-CoA + H2O | cytosol | 4.2.1.150, 4.2.1.17, 4.2.1.55 | bin_151_peg_870 | -
Acyl-CoA dehydrogenase (butanoyl-CoA) | Crotonoyl-CoA + Flavin adenine dinucleotide reduced → Butanoyl-CoA + Flavin adenine dinucleotide oxidized | cytosol | - | bin_151_peg_156 or bin_151_peg_157 or bin_151_peg_2284 | -
Acetyl-CoA C-acyltransferase (butanoyl-CoA) (r) | Acetyl-CoA + Butanoyl-CoA ⇌ 3-Oxohexanoyl-CoA + Coenzyme A | cytosol | 2.3.1.16, 2.3.1.9 | - | -
3-hydroxyacyl-CoA dehydrogenase (3-oxohexanoyl-CoA) | 3-Oxohexanoyl-CoA + H+ + Nicotinamide adenine dinucleotide - reduced ⇌ (S)-3-Hydroxyhexanoyl-CoA + Nicotinamide adenine dinucleotide | cytosol | 1.1.1.211, 1.1.1.35 | bin_151_peg_869 | -
3-hydroxyacyl-CoA dehydratase (3-hydroxyhexanoyl-CoA) | (S)-3-Hydroxyhexanoyl-CoA ⇌ H2O + Trans-Hex-2-enoyl-CoA | cytosol | 4.2.1.17, 4.2.1.74 | bin_151_peg_870 | -
Acyl-CoA dehydrogenase (hexanoyl-CoA) | Flavin adenine dinucleotide oxidized + Hexanoyl-CoA (n-C6:0CoA) ⇌ Flavin adenine dinucleotide reduced + Trans-Hex-2-enoyl-CoA | cytosol | 1.3.99.3 | - | -
3-hydroxyacyl-CoA dehydrogenase (acetoacetyl-CoA) | (S)-3-Hydroxybutanoyl-CoA + Nicotinamide adenine dinucleotide → Acetoacetyl-CoA + H+ + Nicotinamide adenine dinucleotide - reduced | cytosol | 1.1.1.35 | bin_151_peg_869 | -
Acetyl-CoA C-acyltransferase (dodecanoyl-CoA) (r) | Acetyl-CoA + Dodecanoyl-CoA (n-C12:0CoA) ⇌ 3-Oxotetradecanoyl-CoA + Coenzyme A | cytosol | 2.3.1.16, 2.3.1.9 | - | -
3-hydroxyacyl-CoA dehydrogenase (3-oxotetradecanoyl-CoA) | 3-Oxotetradecanoyl-CoA + H+ + Nicotinamide adenine dinucleotide - reduced ⇌ (S)-3-Hydroxytetradecanoyl-CoA + Nicotinamide adenine dinucleotide | cytosol | 1.1.1.211, 1.1.1.35 | bin_151_peg_869 | -
3-hydroxyacyl-CoA dehydratase (3-hydroxytetradecanoyl-CoA) | (S)-3-Hydroxytetradecanoyl-CoA ⇌ H2O + Trans-Tetradec-2-enoyl-CoA | cytosol | 4.2.1.17, 4.2.1.74 | bin_151_peg_870 | -
3-cis-2-trans-enoyl-CoA isomerase | Tetradecenoyl-CoA (n-C14:1CoA) ⇌ Trans-Tetradec-2-enoyl-CoA | cytosol | 5.3.3.8 | bin_151_peg_870 | -
Acetyl-CoA carboxylase | Acetyl-CoA + ATP + Bicarbonate → ADP + H+ + Malonyl CoA + Phosphate | cytosol | 6.4.1.2 | (bin_151_peg_1430 and bin_151_peg_1611) or (bin_151_peg_1430 and bin_151_peg_1612) or (bin_151_peg_1430 and bin_151_peg_1431 and bin_151_peg_1612) or (bin_151_peg_1431 and bin_151_peg_1611 and bin_151_peg_1612) or (bin_151_peg_1430 and bin_151_peg_1431 and bin_151_peg_1611 and bin_151_peg_1612) or (bin_151_peg_1430 and bin_151_peg_1611 and bin_151_peg_1612 and bin_151_peg_820) | -
Malonyl-CoA-ACP transacylase | Acyl carrier protein + Malonyl CoA ⇌ Coenzyme A + Malonyl-[acyl-carrier protein] | cytosol | 2.3.1.-, 2.3.1.0, 2.3.1.39, 2.3.1.85, 2.3.1.86 | bin_151_peg_2595 | -
3-cis-2-trans-enoyl-CoA isomerase | Hexadecenoyl-CoA (n-C16:1CoA) ⇌ Trans-Hexadec-2-enoyl-CoA | cytosol | 5.3.3.8 | bin_151_peg_870 | -
3-hydroxyacyl-CoA dehydratase (3-hydroxyhexadecanoyl-CoA) | (S)-3-Hydroxyhexadecanoyl-CoA ⇌ H2O + Trans-Hexadec-2-enoyl-CoA | cytosol | 4.2.1.17, 4.2.1.74 | bin_151_peg_870 | -
3-cis-2-trans-enoyl-CoA isomerase | Octadecenoyl-CoA (n-C18:1CoA) ⇌ Trans-Octadec-2-enoyl-CoA | cytosol | 5.3.3.8 | bin_151_peg_870 | -
3-hydroxyacyl-CoA dehydratase (3-hydroxyoctadecanoyl-CoA) | (S)-3-Hydroxyoctadecanoyl-CoA ⇌ H2O + Trans-Octadec-2-enoyl-CoA | cytosol | 4.2.1.134, 4.2.1.17 | bin_151_peg_870 | -
3-hydroxyacyl-CoA dehydrogenase (3-oxooctanoyl-CoA) | 3-Oxooctanoyl-CoA + H+ + Nicotinamide adenine dinucleotide - reduced ⇌ (S)-3-Hydroxyoctanoyl-CoA + Nicotinamide adenine dinucleotide | cytosol | 1.1.1.211, 1.1.1.35 | bin_151_peg_869 | -
3-hydroxyacyl-CoA dehydratase (3-hydroxyoctanoyl-CoA) | (S)-3-Hydroxyoctanoyl-CoA ⇌ H2O + Trans-Oct-2-enoyl-CoA | cytosol | 4.2.1.17, 4.2.1.74 | bin_151_peg_870 | -
3-hydroxyacyl-CoA dehydrogenase (3-oxodecanoyl-CoA) | 3-Oxodecanoyl-CoA + H+ + Nicotinamide adenine dinucleotide - reduced ⇌ (S)-3-Hydroxydecanoyl-CoA + Nicotinamide adenine dinucleotide | cytosol | 1.1.1.211, 1.1.1.35 | bin_151_peg_869 | -
3-hydroxyacyl-CoA dehydratase (3-hydroxydecanoyl-CoA) | (S)-3-Hydroxydecanoyl-CoA ⇌ Trans-Dec-2-enoyl-CoA + H2O | cytosol | 4.2.1.17, 4.2.1.74 | bin_151_peg_870 | -
3-hydroxyacyl-CoA dehydrogenase (3-oxododecanoyl-CoA) | 3-Oxododecanoyl-CoA + H+ + Nicotinamide adenine dinucleotide - reduced ⇌ (S)-3-Hydroxydodecanoyl-CoA + Nicotinamide adenine dinucleotide | cytosol | 1.1.1.211, 1.1.1.35 | bin_151_peg_869 | -
3-hydroxyacyl-CoA dehydratase (3-hydroxydodecanoyl-CoA) | (S)-3-Hydroxydodecanoyl-CoA ⇌ Trans-Dodec-2-enoyl-CoA + H2O | cytosol | 4.2.1.17, 4.2.1.74 | bin_151_peg_870 | -
3-hydroxyacyl-CoA dehydrogenase (3-oxohexadecanoyl-CoA) | 3-Oxohexadecanoyl-CoA + H+ + Nicotinamide adenine dinucleotide - reduced ⇌ (S)-3-Hydroxyhexadecanoyl-CoA + Nicotinamide adenine dinucleotide | cytosol | 1.1.1.211, 1.1.1.35 | bin_151_peg_869 | -
3-hydroxyacyl-CoA dehydrogenase (3-oxooctadecanoyl-CoA), peroxisomal | 3-Oxooctadecanoyl-CoA + H+ + Nicotinamide adenine dinucleotide - reduced ⇌ (S)-3-Hydroxyoctadecanoyl-CoA + Nicotinamide adenine dinucleotide | cytosol | 1.1.1.35 | bin_151_peg_869 | -
3-hydroxyacyl-CoA dehydrogenase (3-hydroxyacyl-CoA dehydrogenase (3-oxovaleryl-CoA)) | 3-Ocopentanoyl-CoA + H+ + Nicotinamide adenine dinucleotide - reduced ⇌ 3-Hydroxypentoyl-CoA + Nicotinamide adenine dinucleotide | cytosol | - | bin_151_peg_869 | -
3-hydroxyacyl-CoA dehydratase (3-hydroxypentanoyl-CoA) | 3-Hydroxypentoyl-CoA ⇌ H2O + Pent-2-enoyl-CoA | cytosol | - | bin_151_peg_870 | -

Genes: bin_151_peg_1736, bin_151_peg_2677, bin_151_peg_1430, bin_151_peg_1611, bin_151_peg_1612, bin_151_peg_1431, bin_151_peg_820, bin_151_peg_156, bin_151_peg_157, bin_151_peg_2284, bin_151_peg_870, bin_151_peg_869, bin_151_peg_2595

Subsystem: Membrane Lipid Metabolism